Prokaryote_Universal (emmamglass/reconstructor): nevadensin biosynthesis
Organism: an organism or community that the file does not name
4 reactions.
The model file names no subsystems; reactions are grouped by the subsystem or pathway that their identifiers have in BiGG, VMH, KEGG or MetaCyc, so a group may be only a fragment of its pathway.

reaction | equation | compartment | EC | gene rule | PMID
rxn47675_c | S-Adenosyl-L-methionine + 4H-1-benzopyran-4-one, 5,8-dihydroxy-6,7-dimethoxy-2-(4-methoxyphenyl)- <=> S-Adenosyl-homocysteine + H+ + Gardenin B | cytosol | - | - | -
rxn40822_c | S-Adenosyl-L-methionine + 4H-1-benzopyran-4-one, 5,7,8-trihydroxy-6-methoxy-2-(4-methoxyphenyl)- <=> S-Adenosyl-homocysteine + 2 H+ + Nevadensin | cytosol | - | - | -
rxn47223_c | O2 + 2-Oxoglutarate + Gardenin B => CO2 + Succinate + Formaldehyde + H+ + Nevadensin | cytosol | - | - | -
rxn47762_c | O2 + 2-Oxoglutarate + 4H-1-benzopyran-4-one, 5,8-dihydroxy-6,7-dimethoxy-2-(4-methoxyphenyl)- => CO2 + Succinate + Formaldehyde + 4H-1-benzopyran-4-one, 5,7,8-trihydroxy-6-methoxy-2-(4-methoxyphenyl)- | cytosol | - | - | -